Organism: Bos taurus
Category: Metabolite Pathway / Metabolic
Propagated by homology from SMP0032652

Summary
A triglyceride (TG, triacylglycerol, TAG, or triacylglyceride) is an ester derived from glycerol and three fatty acids. Triglycerides are the main constituents of body fat in humans and other animals, as well as vegetable fat. They are also present in the blood to enable the bidirectional transference of adipose fat and blood glucose from the liver, and are a major component of human skin oils. (Wikipedia) De novo biosynthesis of triglycerides is also known as the phosphatidic acid pathway, and it is mainly associated with the liver and adipose tissue. All membrane-localized enzymes are coloured dark green in the image. First, dihydroxyacetone phosphate (or glycerone phosphate) from glycolysis is used by the cytosolic enzyme glycerol-3-phosphate dehydrogenase [NAD(+)] to synthesize sn-glycerol 3-phosphate. Second, the mitochondrial outer membrane enzyme glycerol-3-phosphate acyltransferase esterifies an acyl-group to the sn-1 position of sn-glycerol 3-phosphate to form 1-acyl-sn-glycerol 3-phosphate (lysophosphatidic acid or LPA). The next three steps are localized to the endoplasmic reticulum membrane. The enzyme 1-acyl-sn-glycerol-3-phosphate acyltransferase converts LPA into phosphatidic acid (1,2-diacyl-sn-glycerol 3-phosphate) by esterifying an acyl-group to the sn-2 position of the glycerol backbone. Next, magnesium-dependent phosphatidate phosphatase catalyzes the conversion of phosphatidic acid into diacylglycerol. Last, the enzyme diacylglycerol O-acyltransferase synthesizes triacylglycerol from diacylglycerol and a fatty acyl-CoA.

Reactions among these elements
1. Dihydroxyacetone phosphate + NADH => Glycerol 3-phosphate + NAD; catalyst: Glycerol-3-phosphate dehydrogenase [NAD(+)], cytoplasmic (GPD1)
2. Pentadecanoyl-CoA + Glycerol 3-phosphate => Coenzyme A + LysoPA(15:0/0:0); catalyst: Glycerol-3-phosphate acyltransferase (GNPAT), glycerol-3-phosphate acyltransferase
3. LysoPA(15:0/0:0) + Eicosadienoyl-CoA => Coenzyme A + PA(15:0/20:2(11Z,14Z)); catalyst: 1-Acyl-sn-glycerol-3-phosphate acyltransferase (AGPAT1)
4. PA(15:0/20:2(11Z,14Z)) + Water => DG(15:0/20:2(11Z,14Z)/0:0) + Phosphate; catalyst: Phosphatidate phosphatase
5. DG(15:0/20:2(11Z,14Z)/0:0) + cis-Vaccenoyl-CoA => TG(15:0/20:2(11Z,14Z)/18:1(11Z)) + Coenzyme A; catalyst: Diacylglycerol O-acyltransferase

Proteins
Glycerol-3-phosphate dehydrogenase [NAD(+)], cytoplasmic (GPD1, Q5EA88)

Metabolites
cis-Vaccenoyl-CoA; Coenzyme A; DG(15:0/20:2(11Z,14Z)/0:0); Dihydroxyacetone phosphate; Eicosadienoyl-CoA; Glycerol 3-phosphate; Hydrogen Ion; LysoPA(15:0/0:0); NAD; NADH; PA(15:0/20:2(11Z,14Z)); Pentadecanoyl-CoA; Phosphate; TG(15:0/20:2(11Z,14Z)/18:1(11Z)); Water

References
PMID 16305752, PMID 16276094, PMID 11860120, PMID 19393038, PMID 11827942, PMID 12077321

Pathway: De Novo Triacylglycerol Biosynthesis TG(15:0/20:2(11Z,14Z)/18:1(11Z)) (SMP0159200)